Terpenoid backbone biosynthesis in Streptococcus agalactiae
Subsystem of 1311.983 (emmamglass/PATHGENN), a genome-scale metabolic model of Streptococcus agalactiae. It holds 12 reactions and 10 genes.
The model file names no subsystems; reactions are grouped by the subsystem or pathway that their identifiers have in BiGG, VMH, KEGG or MetaCyc, so a group may be only a fragment of its pathway.
Gene identifiers with a prefix, such as san:gbs1387, appear to be sequence matches in KEGG and can belong to other species.

1. Hydroxymethylglutaryl-Coa Reductase, EC 1.1.1.88
   Mevalonic acid + 2 NAD + CoA <=> HMG-CoA + 2 NADH + 2 H+  (cytosol)
   Genes: san:gbs1387

2. (E)-4-hydroxy-3-methylbut-2-en-1-yl diphosphate reductase, EC 1.17.1.2
   1-Hydroxy-2-methyl-2-butenyl 4-diphosphate + NADH + H+ => H2O + NAD + DMAPP  (cytosol)
   Genes: piv:NCTC13079_00754

3. Isopentenylpyrophosphate Isomerase, EC 5.3.3.2
   Isopentenyldiphosphate <=> DMAPP  (cytosol)
   Genes: lge:C269_01430 or san:gbs1393

4. (2E,6E)-farnesyl diphosphate synthetase, EC 2.5.1.1
   Isopentenyldiphosphate + DMAPP => PPi + H+ + Geranyldiphosphate  (cytosol)
   Genes: sag:SAG0498

5. (2E,6E)-farnesyl diphosphate synthase, EC 2.5.1.10
   Geranyldiphosphate + Isopentenyldiphosphate => PPi + H+ + Farnesyldiphosphate  (cytosol)
   Genes: sag:SAG0498

6. Heppp Synthase, EC 2.5.1.30
   Farnesyldiphosphate + 4 Isopentenyldiphosphate => all-trans-Heptaprenyl diphosphate + 4 PPi + 4 H+  (cytosol)
   Genes: sag:SAG1738

7. Trans,Trans-Farnesyl-Diphosphate:Isopentenyl-Diphosphate Farnesyltranstransferase, EC 2.5.1.29
   Isopentenyldiphosphate + Farnesyldiphosphate => Geranylgeranyl diphosphate + PPi + H+  (cytosol)
   Genes: sag:SAG0498

8. (E)-4-hydroxy-3-methylbut-2-en-1-yl diphosphate reductase, EC 1.17.1.2
   NADPH + H+ + 1-Hydroxy-2-methyl-2-butenyl 4-diphosphate => H2O + NADP + Isopentenyldiphosphate  (cytosol)
   Genes: piv:NCTC13079_00754

9. Di-Trans,Poly-Cis-Decaprenyl-Diphosphate:Isopentenyl-Diphosphate, EC 2.5.1.31
   trans,trans,cis-Geranylgeranyl diphosphate + 7 Isopentenyldiphosphate => Bactoprenyl diphosphate + 7 PPi + 7 H+  (cytosol)
   Genes: sak:SAK_1874

10. Cdp-Me Kinase, EC 2.7.1.148
   4--cytidine5-diphospho-2-C-methyl-D-erythritol + ATP <=> 2-phospho-4--cytidine5-diphospho-2-C-methyl-D-erythritol + ADP + H+  (cytosol)
   Genes: sag:SAG0153

11. Atp:(R)-5-Phosphomevalonate Phosphotransferase, EC 2.7.4.2
   5-phosphomevalonate + ATP + H+ <=> ADP + 5-diphosphomevalonate  (cytosol)
   Genes: san:gbs1394

12. Atp:(R)-5-Diphosphomevalonate Carboxy-Lyase (Adding Atp; Isopentenyl-Diphosphate-Forming), EC 4.1.1.33
   5-diphosphomevalonate + ATP => Isopentenyldiphosphate + ADP + Phosphate + CO2  (cytosol)
   Genes: san:gbs1395

Genes: lge:C269_01430, san:gbs1393, san:gbs1387, sag:SAG1738, piv:NCTC13079_00754, san:gbs1395, sag:SAG0498, sak:SAK_1874, sag:SAG0153, san:gbs1394